1121364.3 (emmamglass/ProbioticsAndWomensHealth): beta-Alanine metabolism
Organism: Corynebacterium massiliense DSM 45435
3 reactions and 4 genes.
The model file names no subsystems; reactions are grouped by the subsystem or pathway that their identifiers have in BiGG, VMH, KEGG or MetaCyc, so a group may be only a fragment of its pathway.
The model names genes by KEGG entries, such as dex:HWD60_13890. These are probably homologs, not this organism's own genes.

1. 3-Hydroxypropionyl-CoA hydro-lyase, EC 4.2.1.116, 4.2.1.17
   3-Hydroxypropanoyl-CoA <=> Acrylyl-CoA + H2O  (cytosol)
   Genes: dex:HWD60_13890 or cmin:NCTC10288_01669

2. Pantoate:Beta-Alanine Ligase (Amp-Forming), EC 6.3.2.1
   beta-Alanine + Pantoate + ATP => PPi + AMP + 2 H+ + PAN  (cytosol)
   Genes: ccj:UL81_10025

3. 3-Aminopropanoate:2-oxoglutarate aminotransferase, EC 2.6.1.19, 2.6.1.55
   2-Oxoglutarate + beta-Alanine <=> L-Glutamate + 3-Oxopropanoate  (cytosol)
   Genes: csq:CSCA_0861